One subsystem of Lactobacillus reuteri CF48-3A (opencobra/cobratoolbox), a genome-scale metabolic model of Limosilactobacillus reuteri CF48-3A: 11 reactions and 13 genes.

reaction | equation | compartment | EC | gene rule | PMID
adenylsuccinate lyase | N6-(1,2-Dicarboxyethyl)-AMP <=> AMP + Fumarate | cytosol | 4.3.2.2 | 525341.3.peg.1726 | -
adenylosuccinate lyase | (S)-2-[5-Amino-1-(5-phospho-D-ribosyl)imidazole-4-carboxamido]succinate <=> 5-Amino-1-(5-Phospho-D-ribosyl)imidazole-4-carboxamide + Fumarate | cytosol | 4.3.2.2 | 525341.3.peg.1726 | -
Phosphoribosylaminoimidazolecarboxamide Formyltransferase | 10-Formyltetrahydrofolate + 5-Amino-1-(5-Phospho-D-ribosyl)imidazole-4-carboxamide <=> 5-Formamido-1-(5-phospho-D-ribosyl)imidazole-4-carboxamide + 5,6,7,8-Tetrahydrofolate | cytosol | 2.1.2.3 | 525341.3.peg.1718 | -
IMP Cyclohydrolase | H2O + IMP <=> 5-Formamido-1-(5-phospho-D-ribosyl)imidazole-4-carboxamide | cytosol | 2.1.2.3, 3.5.4.10 | 525341.3.peg.1718 | -
Glutamine Phosphoribosyldiphosphate Amidotransferase | L-glutamine + H2O + 5-Phospho-alpha-D-ribose 1-diphosphate => L-glutamate(1-) + Diphosphate + 5-Phospho-beta-D-ribosylamine | cytosol | 2.4.2.14 | 525341.3.peg.1721 | -
phosphoribosylglycinamide synthetase | ATP + Glycine + 5-Phospho-beta-D-ribosylamine => ADP + N1-(5-Phospho-D-ribosyl)glycinamide + H+ + phosphate | cytosol | - | 525341.3.peg.1717 | -
phosphoribosylglycinamide formyltransferase, irreversible | 10-Formyltetrahydrofolate + N1-(5-Phospho-D-ribosyl)glycinamide => N2-Formyl-N1-(5-phospho-D-ribosyl)glycinamide + H+ + 5,6,7,8-Tetrahydrofolate | cytosol | - | 525341.3.peg.1719 | -
Phosphoribosylformylglycinamidine Synthase | ATP + N2-Formyl-N1-(5-phospho-D-ribosyl)glycinamide + L-glutamine + H2O => ADP + 2-(Formamido)-N1-(5-phospho-D-ribosyl)acetamidine + L-glutamate(1-) + H+ + phosphate | cytosol | 6.3.5.3 | 525341.3.peg.1722 or (525341.3.peg.1723 and 525341.3.peg.1724) | -
phosphoribosylaminoimidazole synthase | ATP + 2-(Formamido)-N1-(5-phospho-D-ribosyl)acetamidine => ADP + 5-amino-1-(5-phospho-D-ribosyl)imidazole + 2 H+ + phosphate | cytosol | 6.3.3.1 | 525341.3.peg.1720 | -
Phosphoribosylaminoimidazole carboxylase | 5-amino-1-(5-phospho-D-ribosyl)imidazole + ATP + Bicarbonate => 5-amino-1-(5-phospho-D-ribosyl)imidazole-4-carboxylate + ADP + H+ + phosphate | cytosol | - | (525341.3.peg.1727 or 525341.3.peg.1948) and 525341.3.peg.1728 | -
phosphoribosylaminoimidazolesuccinocarboxamide synthase | 5-amino-1-(5-phospho-D-ribosyl)imidazole-4-carboxylate + L-aspartate(1-) + ATP => (S)-2-[5-Amino-1-(5-phospho-D-ribosyl)imidazole-4-carboxamido]succinate + ADP + H+ + phosphate | cytosol | 6.3.2.6 | 525341.3.peg.1725 | -

Genes: 525341.3.peg.1726, 525341.3.peg.1718, 525341.3.peg.1727, 525341.3.peg.1948, 525341.3.peg.1728, 525341.3.peg.1719, 525341.3.peg.1721, 525341.3.peg.1717, 525341.3.peg.1720, 525341.3.peg.1725, 525341.3.peg.1722, 525341.3.peg.1723, 525341.3.peg.1724

Subsystem: Purine synthesis